Fatty acid degradation in an organism or community that the file does not name
Subsystem of S. cerevisiae genome-scale model (GargoyleLizy/HPC_Python_parallel_subp), a genome-scale metabolic model of an organism or community that the file does not name. It holds 5 reactions.

- (3S)-3-hydroxyacyl-CoA + NAD(+) ⇌ 3-oxoacyl-CoAs + NADH in the c. D-3-hydroxyacyl-CoA dehydrogenase (EC 1.1.1.-), no gene assigned.
- 3-oxoacyl-CoAs + coenzyme A → acetyl-CoA + acyl CoAs in the c. 3-ketoacyl-CoA thiolase, peroxisomal (EC 2.3.1.16), no gene assigned.
- ATP [c] + 7 coenzyme A [c] + 7 FAD [m] + myristic acid [c] + 7 NAD(+) [c] → 7 acetyl-CoA [c] + AMP [c] + 7 FADH2 [m] + 7 NADH [c] + diphosphate [c]. Grouped fatty acid degradation, no gene assigned.
- ATP [c] + 8 coenzyme A [c] + 8 FAD [m] + 8 NAD(+) [c] + palmitic acid [c] → 8 acetyl-CoA [c] + AMP [c] + 8 FADH2 [m] + 8 NADH [c] + diphosphate [c]. Grouped fatty acid degradation, no gene assigned.
- ATP [c] + 9 coenzyme A [c] + 9 FAD [m] + 9 NAD(+) [c] + stearic acid [c] → 9 acetyl-CoA [c] + AMP [c] + 9 FADH2 [m] + 9 NADH [c] + diphosphate [c]. Grouped fatty acid degradation, no gene assigned.